One subsystem of 43131.3 (emmamglass/ProbioticsAndWomensHealth), a genome-scale metabolic model of Tissierella praeacuta: 19 reactions and 2 genes.
The model file names no subsystems; reactions are grouped by the subsystem or pathway that their identifiers have in BiGG, VMH, KEGG or MetaCyc, so a group may be only a fragment of its pathway.
Identifiers like hcs:FF32_02025 are KEGG genes, often of other species, which seem to stand in for this genome's matching genes.

reaction | equation | compartment | EC | gene rule | PMID
glutathione-S-transferase | 2,3-Epoxyaflatoxin B1 + GSH ⇌ Aflatoxin B1exo-8,9-epoxide-GSH | cytosol | 2.5.1.18 | hcs:FF32_02025 or abs:AZOBR_p1130155 | -
1,1-Dichloroethylene-Epoxide:Glutathione S-(Chloroepoxyethyl)Transferase [2-(S-Glutathionyl)Acetyl-Chloride-Forming] | 2,2-Dichlorooxirane + GSH ⇌ 2-(S-Glutathionyl)acetyl chloride + H+ + Cl- | cytosol | 2.5.1.18 | hcs:FF32_02025 or abs:AZOBR_p1130155 | -
Trichloroethene:Glutathione S-(1,2-Dichlorovinyl)Transferase | TCE + GSH ⇌ DCVG + H+ + Cl- | cytosol | 2.5.1.18 | hcs:FF32_02025 or abs:AZOBR_p1130155 | -
2-(S-Glutathionyl)Acetyl-Chloride:Glutathione 2-(S-Glutathionyl)Acetyltransferase | GSH + 2-(S-Glutathionyl)acetyl chloride ⇌ 2-(S-Glutathionyl)acetyl glutathione + H+ + Cl- | cytosol | 2.5.1.18 | hcs:FF32_02025 or abs:AZOBR_p1130155 | -
Chloroacetyl-Chloride:Glutathione S-Chloroacetyltransferase | Chloroacetyl chloride + GSH ⇌ S-(2-Chloroacetyl)glutathione + H+ + Cl- | cytosol | 2.5.1.18 | hcs:FF32_02025 or abs:AZOBR_p1130155 | -
1-Nitro-5-Hydroxy-6-Glutathionyl-5,6-Dihydronaphthalene Glutathione-Lyase (Epoxide-Forming) | 1-Nitronaphthalene-5,6-oxide + GSH ⇌ 1-Nitro-5-hydroxy-6-glutathionyl-5,6-dihydronaphthalene | cytosol | 2.5.1.18 | hcs:FF32_02025 or abs:AZOBR_p1130155 | -
1-Nitro-7-Hydroxy-8-Glutathionyl-7,8-Dihydronaphthalene Glutathione-Lyase (Epoxide-Forming) | 1-Nitronaphthalene-7,8-oxide + GSH ⇌ 1-Nitro-7-hydroxy-8-glutathionyl-7,8-dihydronaphthalene | cytosol | 2.5.1.18 | hcs:FF32_02025 or abs:AZOBR_p1130155 | -
2,3-Dihydro-2-S-Glutathionyl-3-Hydroxy Bromobenzene Glutathione-Lyase (Epoxide-Forming) | Bromobenzene-2,3-oxide + GSH ⇌ 2,3-Dihydro-2-S-glutathionyl-3-hydroxy bromobenzene | cytosol | 2.5.1.18 | hcs:FF32_02025 or abs:AZOBR_p1130155 | -
7,8-dihydro-7-hydroxy-8-S-glutathionyl-benzo[a]pyrene hydrolase | Benzo[a]pyrene-cis-7,8-dihydrodiol + GSH ⇌ 7,8-Dihydro-7-hydroxy-8-S-glutathionyl-benzo[a]pyrene + H2O | cytosol | 2.5.1.18 | hcs:FF32_02025 or abs:AZOBR_p1130155 | -
(1S)-Hydroxy-(2S)-Glutathionyl-1,2-Dihydronaphthalene Glutathione-Lyase (Epoxide-Forming) | (1S,2R)-Naphthalene epoxide + GSH ⇌ (1S)-Hydroxy-(2S)-glutathionyl-1,2-dihydronaphthalene | cytosol | 2.5.1.18 | hcs:FF32_02025 or abs:AZOBR_p1130155 | -
S-(2,2-Dichloro-1-Hydroxy)Ethyl-Glutathione 2,2-Dichloroacetaldehyde-Lyase (Glutathione-Forming) | 2,2-Dichloroacetaldehyde + GSH ⇌ S-(2,2-Dichloro-1-hydroxy)ethyl glutathione | cytosol | 2.5.1.18 | hcs:FF32_02025 or abs:AZOBR_p1130155 | -
4,5-Dihydro-4-Hydroxy-5-S-Glutathionyl-Benzo[A]Pyrene Glutathione-Lyase (Epoxide-Forming) | Benzo[a]pyrene-4,5-oxide + GSH ⇌ 4,5-Dihydro-4-hydroxy-5-S-glutathionyl-benzo[a]pyrene | cytosol | 2.5.1.18 | hcs:FF32_02025 or abs:AZOBR_p1130155 | -
2-Bromoacetaldehyde:Glutathione S-(Formylmethyl)Transferase | 2-Bromoacetaldehyde + GSH ⇌ HBr + S-(Formylmethyl)glutathione + H+ | cytosol | 2.5.1.18 | hcs:FF32_02025 or abs:AZOBR_p1130155 | -
1,2-Dibromoethane:Glutathione Ethylenetransferase | 1,2-Dibromoethane + GSH ⇌ Glutathione episulfonium ion + H+ + 2 HBr | cytosol | 2.5.1.18 | hcs:FF32_02025 or abs:AZOBR_p1130155 | -
(1R)-Glutathionyl-(2R)-Hydroxy-1,2-Dihydronaphthalene Glutathione-Lyase (Epoxide-Forming) | GSH + (1S,2R)-Naphthalene epoxide ⇌ (1R)-Glutathionyl-(2R)-hydroxy-1,2-dihydronaphthalene | cytosol | 2.5.1.18 | hcs:FF32_02025 or abs:AZOBR_p1130155 | -
3,4-Dihydro-3-Hydroxy-4-S-Glutathionyl Bromobenzene Glutathione-Lyase (Epoxide-Forming) | Bromobenzene-3,4-oxide + GSH ⇌ 3,4-Dihydro-3-hydroxy-4-S-glutathionyl bromobenzene | cytosol | 2.5.1.18 | hcs:FF32_02025 or abs:AZOBR_p1130155 | -
1-Nitro-5-Glutathionyl-6-Hydroxy-5,6-Dihydronaphthalene Glutathione-Lyase (Epoxide-Forming) | GSH + 1-Nitronaphthalene-5,6-oxide ⇌ 1-Nitro-5-glutathionyl-6-hydroxy-5,6-dihydronaphthalene | cytosol | 2.5.1.18 | hcs:FF32_02025 or abs:AZOBR_p1130155 | -
(1R)-Hydroxy-(2R)-Glutathionyl-1,2-Dihydronaphthalene Glutathione-Lyase (Epoxide-Forming) | (1R,2S)-Naphthalene epoxide + GSH ⇌ (1R)-Hydroxy-(2R)-glutathionyl-1,2-dihydronaphthalene | cytosol | 2.5.1.18 | hcs:FF32_02025 or abs:AZOBR_p1130155 | -
1-Nitro-7-Glutathionyl-8-Hydroxy-7,8-Dihydronaphthalene Glutathione-Lyase (Epoxide-Forming) | GSH + 1-Nitronaphthalene-7,8-oxide ⇌ 1-Nitro-7-glutathionyl-8-hydroxy-7,8-dihydronaphthalene | cytosol | 2.5.1.18 | hcs:FF32_02025 or abs:AZOBR_p1130155 | -

Genes: hcs:FF32_02025, abs:AZOBR_p1130155

Subsystem: Metabolism of xenobiotics by cytochrome P450